blankName (saracardoso/Metabolic_Models): Transport reactions (part 18 of 21)
Organism: Homo sapiens
4034 reactions and 586 genes.

- ATP [cytosol] + H2O [cytosol] + 16alpha-hydroxydehydroepiandrosterone [cytosol] => ADP [cytosol] + H+ [cytosol] + Pi [cytosol] + 16alpha-hydroxydehydroepiandrosterone [extracellular]. Transport of 16Alpha-Hydroxydehydroepiandrosterone, Extracellular, encoded by ABCB1. PMID 15290871. Closed in the default model.
- 5alpha-androstane-3,17-dione [endoplasmic reticulum] + ATP [cytosol] + H2O [cytosol] => 5alpha-androstane-3,17-dione [cytosol] + ADP [cytosol] + H+ [cytosol] + Pi [cytosol]. Transport of 5Alpha-Androstane-3, 17-Dione, Endoplasmatic Reticulum, no gene assigned. PMID 15290871. Closed in the default model.
- 5alpha-androstane-3,17-dione [cytosol] + ATP [cytosol] + H2O [cytosol] => ADP [cytosol] + H+ [cytosol] + Pi [cytosol] + 5alpha-androstane-3,17-dione [extracellular]. Transport of 5Alpha-Androstane-3, 17-Dione, Extracellular, encoded by ABCB1. PMID 15290871.
- ATP [cytosol] + estrone [cytosol] + H2O [cytosol] => ADP [cytosol] + H+ [cytosol] + Pi [cytosol] + estrone [extracellular]. Transport of Estrone, Extracellular, no gene assigned. PMID 15290871, 11105986.
- 2-hydroxyestrone [cytosol] + ATP [cytosol] + H2O [cytosol] => ADP [cytosol] + H+ [cytosol] + Pi [cytosol] + 2-hydroxyestrone [extracellular]. Transport of 2-Hydroxyestrone, Extracellular, no gene assigned. PMID 15290871, 11105986.
- cholesterol-ester-palm [endoplasmic reticulum] => cholesterol-ester-palm [cytosol]. Transport of Cholesterol-Ester-Palm, Endoplasmatic Reticulum, within Lipoproteins, no gene assigned. PMID 10998465. Closed in the default model.
- cholesterol-ester-palm [cytosol] => cholesterol-ester-palm [extracellular]. Transport of Cholesterol-Ester-Palm, Extracellular Space, within Lipoproteins, no gene assigned. PMID 10998465. Closed in the default model.
- 24-hydroxycholesterol [endoplasmic reticulum] => 24-hydroxycholesterol [cytosol]. Transport of (24S)-24-Hydroxycholesterol, Endoplasmatic Reticulum, within Lipoproteins, no gene assigned. PMID 10998465. Closed in the default model.
- 24-hydroxycholesterol [cytosol] => 24-hydroxycholesterol [extracellular]. Transport of (24S)-24-Hydroxycholesterol, Extracellular Space, within Lipoproteins, no gene assigned. PMID 10998465.
- 25-hydroxycholesterol [endoplasmic reticulum] => 25-hydroxycholesterol [cytosol]. Transport of 25-Hydroxycholesterol, Endoplasmatic Reticulum, within Lipoproteins, no gene assigned. PMID 10998465.
- 25-hydroxycholesterol [cytosol] => 25-hydroxycholesterol [extracellular]. Transport of 25-Hydroxycholesterol, Extracellular Space, within Lipoproteins, no gene assigned. PMID 10998465.
- desmosterol [endoplasmic reticulum] => desmosterol [cytosol]. Transport of Desmosterol, Endoplasmatic Reticulum, within Lipoproteins, no gene assigned. PMID 10998465. Closed in the default model.
- desmosterol [cytosol] => desmosterol [extracellular]. Transport of Desmosterol, Extracellular Space, within Lipoproteins, no gene assigned. PMID 10998465.
- 3-iodo-L-tyrosine [cytosol] + Na+ [extracellular] <=> Na+ [cytosol] + 3-iodo-L-tyrosine [extracellular]. Transport of 3-Iodo-L-Tyrosine, no gene assigned.
- 3,5-diiodo-L-tyrosine [cytosol] + Na+ [extracellular] <=> Na+ [cytosol] + 3,5-diiodo-L-tyrosine [extracellular]. Transport of 3, 5-Diiodo-L-Tyrosine, no gene assigned.
- 13-cis-retinoate [cytosol] <=> 13-cis-retinoate [extracellular]. Transport of 13-Cis-Retinoate, no gene assigned.
- 9-cis-retinoate [cytosol] <=> 9-cis-retinoate [extracellular]. Transport of 9-Cis-Retinoate, no gene assigned.
- 2,5-dihydroxybenzoate [cytosol] <=> 2,5-dihydroxybenzoate [extracellular]. 2, 5-Dihydroxybenzoate Diffusion, Cytosol, no gene assigned.
- formyl-N-acetyl-5-methoxykynurenamine [cytosol] <=> formyl-N-acetyl-5-methoxykynurenamine [extracellular]. Formyl-N-Acetyl-5-Methoxykynurenamine Diffusion, Cytosol, no gene assigned.
- peroxynitrite [cytosol] <=> peroxynitrite [extracellular]. Peroxynitrite Diffusion, Cytosol, no gene assigned. PMID 19267456.
- homocysteine-thiolactone [cytosol] <=> homocysteine-thiolactone [extracellular]. Transport of HomocysteineThiolactone, no gene assigned. PMID 22406444.
- ATP [cytosol] + gamma-glutamyl-cysteine [cytosol] + H2O [cytosol] => ADP [cytosol] + H+ [cytosol] + Pi [cytosol] + gamma-glutamyl-cysteine [extracellular]. Transport (ATP-Dependent) into Extracellular Space, no gene assigned. PMID 12897433.
- melatonin [cytosol] => melatonin [extracellular]. Melatonin Diffusion, Cytosol, no gene assigned. PMID 15649735.
- 6-hydroxymelatonin [cytosol] => 6-hydroxymelatonin [extracellular]. 6-Hydroxymelatonin Diffusion, Cytosol, no gene assigned.
- picolinic acid [cytosol] <=> picolinic acid [extracellular]. Assumed Passive Diffusion into Extracellular Space, no gene assigned.
- uroporphyrin I [cytosol] <=> uroporphyrin I [extracellular]. Assumed Passive Diffusion into Extracellular Space, no gene assigned.
- porphobilinogen [cytosol] <=> porphobilinogen [extracellular]. Assumed Passive Diffusion into Extracellular Space, no gene assigned.
- propane-1,2-diol [cytosol] <=> propane-1,2-diol [extracellular]. Assumed Passive Diffusion into Extracellular Space, no gene assigned.
- S-adenosylmethioninamine [cytosol] => S-adenosylmethioninamine [extracellular]. Assumed Passive Diffusion into Extracellular Space, no gene assigned. PMID 12031851. Closed in the default model.
- L-xylulose [cytosol] <=> L-xylulose [extracellular]. Assumed Passive Diffusion into Extracellular Space, no gene assigned.
- D-xylulose [cytosol] <=> D-xylulose [extracellular]. Assumed Passive Diffusion into Extracellular Space, no gene assigned.
- D-gluconic acid [cytosol] <=> D-gluconic acid [extracellular]. Assumed Passive Diffusion into Extracellular Space, no gene assigned.
- malonic-dialdehyde [cytosol] <=> malonic-dialdehyde [extracellular]. Assumed Passive Diffusion into Extracellular Space, no gene assigned. PMID 7132582.
- imidazole-4-acetate [extracellular] <=> imidazole-4-acetate [cytosol]. Assumed Passive Diffusion into Extracellular Space, no gene assigned.
- sphinganine [extracellular] <=> sphinganine [cytosol]. Passive Diffusion into Extracellular Space, no gene assigned. PMID 16009329, 25133174.
- sphinganine [cytosol] => sphinganine [endoplasmic reticulum]. MAR08737, no gene assigned. Closed in the default model.
- 2-arachidonoylglycerol [cytosol] <=> 2-arachidonoylglycerol [extracellular]. Assumed Passive Diffusion into Extracellular Space, no gene assigned. PMID 16808043, 25817877.
- 12,13-hydroxyoctadec-9(z)-enoate [cytosol] + ATP [cytosol] + H2O [cytosol] => ADP [cytosol] + H+ [cytosol] + Pi [cytosol] + 12,13-hydroxyoctadec-9(z)-enoate [extracellular]. Transport (ATP-Dependent) into Extracellular Space, no gene assigned. PMID 9831619, 5555776, 23104810.
- 9,10-hydroxyoctadec-12(Z)-enoate [cytosol] + ATP [cytosol] + H2O [cytosol] => ADP [cytosol] + H+ [cytosol] + Pi [cytosol] + 9,10-hydroxyoctadec-12(Z)-enoate [extracellular]. Transport (ATP-Dependent) into Extracellular Space, no gene assigned. PMID 9831619, 5555776, 23104810.
- fructose-1,6-bisphosphate [cytosol] <=> fructose-1,6-bisphosphate [extracellular]. Transport to Extracellular Space, no gene assigned.
- cocaine [extracellular] <=> cocaine [cytosol]. Transport of Cocaine, no gene assigned.
- cocaine [cytosol] => cocaine [endoplasmic reticulum]. Transport of Cocaine, Endoplasmic Reticulum, no gene assigned. Closed in the default model.
- 5-amino-2-oxopentanoic acid [peroxisome] <=> 5-amino-2-oxopentanoic acid [cytosol]. Transport of 5-Amino-2-Oxopentanoic Acid, Peroxisome, no gene assigned.
- 5-amino-2-oxopentanoic acid [cytosol] <=> 5-amino-2-oxopentanoic acid [extracellular]. Transport of 5-Amino-2-Oxopentanoic Acid, Extracellular, no gene assigned.
- lanosterol [endoplasmic reticulum] => lanosterol [cytosol]. Transport of Lanosterol, Endoplasmic Reticulum, no gene assigned.
- lanosterol [cytosol] => lanosterol [extracellular]. Transport of Lanosterol, no gene assigned. PMID 10998465.
- Dopamine 4-O-Sulphate [cytosol] => Dopamine 4-O-Sulphate [extracellular]. Dopamine 4-0-Sulfate Transport (Diffusion), no gene assigned. PMID 23826355.
- ATP [cytosol] + H2O [cytosol] + Dopamine-4-O-Glucuronide [cytosol] => ADP [cytosol] + H+ [cytosol] + Pi [cytosol] + Dopamine-4-O-Glucuronide [extracellular]. Dopamine 4-O-Glucuronide Transport (EC 3.6.3.44), encoded by ABCC1. Closed in the default model.
- ATP [cytosol] + H2O [cytosol] + Dopamine-3-O-Glucuronide [cytosol] => ADP [cytosol] + H+ [cytosol] + Pi [cytosol] + Dopamine-3-O-Glucuronide [extracellular]. Dopamine 3-O-Glucuronide Transport (EC 3.6.3.44), encoded by ABCC1. PMID 8640791. Closed in the default model.
- 5-S-glutathionyl-L-dopa [cytosol] + ATP [cytosol] + H2O [cytosol] => ADP [cytosol] + H+ [cytosol] + Pi [cytosol] + 5-S-glutathionyl-L-dopa [extracellular]. Transport of 5-S-Glutathionyl-L-Dopa (EC 3.6.3.44), encoded by RALBP1 or ABCC1. PMID 9164836. Closed in the default model.
- 5-S-cysteinyldopa [cytosol] => 5-S-cysteinyldopa [extracellular]. Transport of 5-S-Cysteinyldopa, no gene assigned. Closed in the default model.
- ATP [cytosol] + H2O [cytosol] + 4-S-Glutathionyl-5,6-Dihydroxyindoline [cytosol] => ADP [cytosol] + H+ [cytosol] + Pi [cytosol] + 4-S-Glutathionyl-5,6-Dihydroxyindoline [extracellular]. Transport of 4-S-Glutathionyl-5, 6-Dihydroxyindoline, no gene assigned.
- 5-S-Cysteinyldopamine [cytosol] => 5-S-Cysteinyldopamine [extracellular]. Transport of 5-S-Cysteinyldopamine, no gene assigned. Closed in the default model.
- 5-S-glutathionyl-dopamine [cytosol] + ATP [cytosol] + H2O [cytosol] => ADP [cytosol] + H+ [cytosol] + Pi [cytosol] + 5-S-glutathionyl-dopamine [extracellular]. Transport of 5-S-Glutathionyl-Dopamine (EC 3.6.3.44), encoded by RALBP1 or ABCC1. Closed in the default model.
- 6,7-dihydroxy-1,2,3,4-tetrahydroisoquinoline [cytosol] => 6,7-dihydroxy-1,2,3,4-tetrahydroisoquinoline [extracellular]. Transport of 6, 7-Dihydroxy-1, 2, 3, 4-Tetrahydroisoquinoline, no gene assigned. PMID 8420138. Closed in the default model.
- 1,2-dehydrosalsolinol [cytosol] => 1,2-dehydrosalsolinol [extracellular]. Transport of 6, 7-Dihydroxy-1, 2, 3, 4-Tetrahydroisoquinoline, no gene assigned. PMID 8420138. Closed in the default model.
- GA1 [extracellular] => GA1 [lysosome]. Ganglioside Ga1 (Asialo Gm1) Endocytosis, no gene assigned.
- Galactosyl Glucosyl Ceramide [extracellular] => Galactosyl Glucosyl Ceramide [Golgi apparatus]. Lactosylceramide Endocytosis, no gene assigned. Closed in the default model.
- Galactosyl Glucosyl Ceramide [extracellular] => Galactosyl Glucosyl Ceramide [lysosome]. Lactosylceramide Endocytosis, no gene assigned. Closed in the default model.
- GD3 [extracellular] => GD3 [Golgi apparatus]. Ganglioside Gd3 Endocytosis, no gene assigned.
- GD3 [extracellular] => GD3 [lysosome]. Ganglioside Gd3 Endocytosis, no gene assigned. Closed in the default model.
- GD3 [lysosome] => GD3 [cytosol]. Transport of Gd3, Lysosomal, no gene assigned.
- Ganglioside Gm1 [extracellular] => Ganglioside Gm1 [lysosome]. Ganglioside Gm1 Endocytosis, no gene assigned. Closed in the default model.
- GM2 [extracellular] => GM2 [Golgi apparatus]. Ganglioside Gm2 Endocytosis, no gene assigned.
- GM2 [extracellular] => GM2 [lysosome]. Ganglioside Gm2 Endocytosis, no gene assigned.
- 19-hydroxytestosterone [cytosol] => 19-hydroxytestosterone [endoplasmic reticulum]. Omega Hydroxy Testosterone Transport, no gene assigned. Closed in the default model.
- UDP-galactose [cytosol] => UDP-galactose [nucleus]. UDPgalactose Transport (Nuclear), no gene assigned. Closed in the default model.
- UDP-galactose [cytosol] => UDP-galactose [endoplasmic reticulum]. UDPgalactose Transport, Endoplasmatic Reticulum, no gene assigned. Closed in the default model.
- (9Z,12Z,15Z,18Z)-tetracosatetraenoyl-CoA [cytosol] <=> (9Z,12Z,15Z,18Z)-tetracosatetraenoyl-CoA [mitochondria]. Fatty Acid Intracellular Transport, Mitochondrial, no gene assigned.
- (6Z,9Z,12Z,15Z,18Z)-tetracosapentaenoyl-CoA [cytosol] <=> (6Z,9Z,12Z,15Z,18Z)-tetracosapentaenoyl-CoA [mitochondria]. Fatty Acid Intracellular Transport, Mitochondrial, no gene assigned.
- (9Z,12Z,15Z,18Z,21Z)-tetracosapentaenoyl-CoA [cytosol] <=> (9Z,12Z,15Z,18Z,21Z)-tetracosapentaenoyl-CoA [mitochondria]. Fatty Acid Intracellular Transport, Mitochondrial, no gene assigned.
- 3,4-Dihydroxyphenylethanol [extracellular] <=> 3,4-Dihydroxyphenylethanol [cytosol]. Transport of 3, 4-Dihydroxyphenylethanol via Passive Diffusion, no gene assigned.
- D-galactosyl-N-acylsphingosine [cytosol] <=> D-galactosyl-N-acylsphingosine [endoplasmic reticulum]. Galactocerebroside Intracellular Transport, no gene assigned.
- D-galactosyl-N-acylsphingosine [cytosol] => D-galactosyl-N-acylsphingosine [nucleus]. Galactocerebroside Intracellular Transport, no gene assigned. Closed in the default model.
- ceramide pool [cytosol] => ceramide pool [nucleus]. Ceramide Transport Protei, no gene assigned. Closed in the default model.
- GD1a [Golgi apparatus] => GD1a [cytosol]. Transport of Gd1A, no gene assigned. Closed in the default model.
- ADP [Golgi apparatus] + ATP [cytosol] => ADP [cytosol] + ATP [Golgi apparatus]. ADP/ATP Transporter, Golgi, no gene assigned. Closed in the default model.
- GD1b [cytosol] <=> GD1b [lysosome]. Transport of Gd1B, no gene assigned.
- PAP [lysosome] => PAP [cytosol]. Adenosine 3', 5'-Bisphosphate Lysosome Transport, no gene assigned. Closed in the default model.
- ATP [cytosol] + H2O [cytosol] + Cholic acid-24glucuronide, CA-24G [cytosol] => ADP [cytosol] + H+ [cytosol] + Pi [cytosol] + Cholic acid-24glucuronide, CA-24G [extracellular]. Glucuronidated bile acid excretion (CA-24G), encoded by ABCC2 or ABCC3 or ABCG2. PMID 10529008, 25210150. Closed in the default model.
- Cholic acid-24glucuronide, CA-24G [cytosol] => Cholic acid-24glucuronide, CA-24G [endoplasmic reticulum]. Glucuronidated Compound Transport (CA-24G), no gene assigned. Closed in the default model.
- ATP [cytosol] + H2O [cytosol] + Chenodeoxycholic acid-24glucuronide, CDCA-24G [cytosol] => ADP [cytosol] + H+ [cytosol] + Pi [cytosol] + Chenodeoxycholic acid-24glucuronide, CDCA-24G [extracellular]. Glucuronidated bile acid excretion (CDCA-24G), encoded by ABCC2 or ABCB11 or ABCC3 or ABCG2. PMID 10529008, 25210150. Closed in the default model.
- Chenodeoxycholic acid-24glucuronide, CDCA-24G [cytosol] => Chenodeoxycholic acid-24glucuronide, CDCA-24G [endoplasmic reticulum]. Glucuronidated Compound Transport (CDCA-24G), no gene assigned. Closed in the default model.
- ATP [cytosol] + H2O [cytosol] + Chenodeoxycholic acid-3glucuronide, CDCA-3G [cytosol] => ADP [cytosol] + H+ [cytosol] + Pi [cytosol] + Chenodeoxycholic acid-3glucuronide, CDCA-3G [extracellular]. Glucuronidated bile acid excretion (CDCA-3G), encoded by ABCC2 or ABCB11 or ABCC3 or ABCG2. PMID 10529008, 25210150. Closed in the default model.
- Chenodeoxycholic acid-3glucuronide, CDCA-3G [cytosol] => Chenodeoxycholic acid-3glucuronide, CDCA-3G [endoplasmic reticulum]. Glucuronidated Compound Transport (CDCA-3G), no gene assigned. Closed in the default model.
- ATP [cytosol] + H2O [cytosol] + Deoxycholic acid-24glucuronide, CDA-24G [cytosol] => ADP [cytosol] + H+ [cytosol] + Pi [cytosol] + Deoxycholic acid-24glucuronide, CDA-24G [extracellular]. Glucuronidated bile acid excretion (DCA-24g), encoded by ABCC2 or ABCB11 or ABCC3 or ABCG2. PMID 10529008, 25210150. Closed in the default model.
- Deoxycholic acid-24glucuronide, CDA-24G [cytosol] => Deoxycholic acid-24glucuronide, CDA-24G [endoplasmic reticulum]. Glucuronidated Compound Transport (DCA-24g), no gene assigned. Closed in the default model.
- ATP [cytosol] + H2O [cytosol] + Deoxycholic acid-3glucuronide, CDA-3G [cytosol] => ADP [cytosol] + H+ [cytosol] + Pi [cytosol] + Deoxycholic acid-3glucuronide, CDA-3G [extracellular]. Glucuronidated bile acid excretion (DCA-3G), encoded by ABCC2 or ABCB11 or ABCC3 or ABCG2. PMID 10529008, 25210150. Closed in the default model.
- Deoxycholic acid-3glucuronide, CDA-3G [cytosol] => Deoxycholic acid-3glucuronide, CDA-3G [endoplasmic reticulum]. Glucuronidated Compound Transport (DCA-3G), no gene assigned. Closed in the default model.
- ATP [cytosol] + H2O [cytosol] + Hyocholic acid-24glucuronide, HCA-24G [cytosol] => ADP [cytosol] + H+ [cytosol] + Pi [cytosol] + Hyocholic acid-24glucuronide, HCA-24G [extracellular]. Glucuronidated bile acid excretion (HCA-24G), encoded by ABCC2 or ABCB11 or ABCC3 or ABCG2. PMID 10529008, 25210150. Closed in the default model.
- Hyocholic acid-24glucuronide, HCA-24G [cytosol] => Hyocholic acid-24glucuronide, HCA-24G [endoplasmic reticulum]. Glucuronidated Compound Transport (HCA-24G), no gene assigned. Closed in the default model.
- ATP [cytosol] + H2O [cytosol] + Hyocholic acid-6glucuronide, HCA-6G [cytosol] => ADP [cytosol] + H+ [cytosol] + Pi [cytosol] + Hyocholic acid-6glucuronide, HCA-6G [extracellular]. Glucuronidated bile acid excretion (HCA-6G), encoded by ABCC2 or ABCB11 or ABCC3 or ABCG2. PMID 10529008, 25210150. Closed in the default model.
- Hyocholic acid-6glucuronide, HCA-6G [cytosol] => Hyocholic acid-6glucuronide, HCA-6G [endoplasmic reticulum]. Glucuronidated Compound Transport (HCA-6G), no gene assigned. Closed in the default model.
- ATP [cytosol] + H2O [cytosol] + Hyodeoxycholic acid-24glucuronide, HDCA-24G [cytosol] => ADP [cytosol] + H+ [cytosol] + Pi [cytosol] + Hyodeoxycholic acid-24glucuronide, HDCA-24G [extracellular]. Glucuronidated bile acid excretion (HDCA-24G), encoded by ABCC2 or ABCB11 or ABCC3 or ABCG2. PMID 10529008, 25210150. Closed in the default model.
- Hyodeoxycholic acid-24glucuronide, HDCA-24G [cytosol] => Hyodeoxycholic acid-24glucuronide, HDCA-24G [endoplasmic reticulum]. Glucuronidated Compound Transport (HDCA-24G), no gene assigned. Closed in the default model.
- ATP [cytosol] + H2O [cytosol] + Hyodeoxycholic acid-6glucuronide, HDCA-6G [cytosol] => ADP [cytosol] + H+ [cytosol] + Pi [cytosol] + Hyodeoxycholic acid-6glucuronide, HDCA-6G [extracellular]. Glucuronidated bile acid excretion (HDCA-6G), encoded by ABCC2 or ABCB11 or ABCC3 or ABCG2. PMID 10529008, 25210150. Closed in the default model.
- Hyodeoxycholic acid-6glucuronide, HDCA-6G [cytosol] => Hyodeoxycholic acid-6glucuronide, HDCA-6G [endoplasmic reticulum]. Glucuronidated Compound Transport (HDCA-6G), no gene assigned. Closed in the default model.
- ATP [cytosol] + H2O [cytosol] + Lithocholic acid-24glucuronide, CDCA-24G [cytosol] => ADP [cytosol] + H+ [cytosol] + Pi [cytosol] + Lithocholic acid-24glucuronide, CDCA-24G [extracellular]. Glucuronidated bile acid excretion (LCA-24G), encoded by ABCC2 or ABCB11 or ABCC3 or ABCG2. PMID 10529008, 25210150. Closed in the default model.
- Lithocholic acid-24glucuronide, CDCA-24G [cytosol] => Lithocholic acid-24glucuronide, CDCA-24G [endoplasmic reticulum]. Glucuronidated Compound Transport (LCA-24G), no gene assigned. Closed in the default model.
- ATP [cytosol] + H2O [cytosol] + Lithocholic acid-3glucuronide, CDCA-3G [cytosol] => ADP [cytosol] + H+ [cytosol] + Pi [cytosol] + Lithocholic acid-3glucuronide, CDCA-3G [extracellular]. Glucuronidated bile acid excretion (LCA-3G), encoded by ABCC2 or ABCB11 or ABCC3 or ABCG2. PMID 10529008, 25210150. Closed in the default model.
- Lithocholic acid-3glucuronide, CDCA-3G [cytosol] => Lithocholic acid-3glucuronide, CDCA-3G [endoplasmic reticulum]. Glucuronidated Compound Transport (LCA-3G), no gene assigned. Closed in the default model.
- hyodeoxycholate [cytosol] => hyodeoxycholate [endoplasmic reticulum]. Bile salt transport (hyodeoxycholic acid), no gene assigned. PMID 15975683. Closed in the default model.
- 1-alpha,25-dihydroxyvitamin D2 [mitochondria] => 1-alpha,25-dihydroxyvitamin D2 [cytosol]. 1A25HVITD2tm, no gene assigned. Closed in the default model.
- 1-alpha,25-dihydroxyvitamin D2 [cytosol] => 1-alpha,25-dihydroxyvitamin D2 [extracellular]. 1A25HVITD2t, no gene assigned. Closed in the default model.
- H+ [inner mitochondria] => H+ [mitochondria]. Htmi, encoded by SLC25A14 or UCP1 or SLC25A27 or UCP3 or UCP2. Closed in the default model.
- biomass [cytosol] => biomass [extracellular]. MAR10023, no gene assigned.
- acyl-CoA pool [cytosol] <=> acyl-CoA pool [peroxisome]. acyl-CoA pool transport (Cytosol to Peroxisome), no gene assigned.
- TAG-chylomicron pool [cytosol] => TAG-chylomicron pool [extracellular]. TAG-chylomicron pool transport (Cytosol to Extracellular), no gene assigned. Closed in the default model.
- TAG-chylomicron pool [cytosol] => TAG-chylomicron pool [lysosome]. TAG-chylomicron pool transport (Cytosol to Lysosome), no gene assigned. Closed in the default model.
- 1,2-diacylglycerol-LD-PC pool [cytosol] => 1,2-diacylglycerol-LD-PC pool [Golgi apparatus]. 1,2-diacylglycerol-LD-PC pool transport(Cytosol to Golgi apparatus), no gene assigned. Closed in the default model.
- 1,2-diacylglycerol-LD-PC pool [cytosol] <=> 1,2-diacylglycerol-LD-PC pool [nucleus]. 1,2-diacylglycerol-LD-PC pool transport(Cytosol to Nucleus), no gene assigned.
- 1,2-diacylglycerol-LD-PC pool [cytosol] => 1,2-diacylglycerol-LD-PC pool [extracellular]. 1,2-diacylglycerol-LD-PC pool transport(Cytosol to Extracellular), no gene assigned. Closed in the default model.
- 1,2-diacylglycerol-LD-PI pool [cytosol] => 1,2-diacylglycerol-LD-PI pool [nucleus]. 1,2-diacylglycerol-LD-PI pool transport(Cytosol to Extracellular), no gene assigned. Closed in the default model.
- CDP-diacylglycerol-CL pool [cytosol] <=> CDP-diacylglycerol-CL pool [mitochondria]. CDP-diacylglycerol-CL pool transport(Cytosol to Mitochondria), no gene assigned.
- fatty acid-chylomicron pool [cytosol] => fatty acid-chylomicron pool [extracellular]. fatty acid-chylomicron pool transport(Cytosol to Extracellular), no gene assigned. Closed in the default model.
- fatty acid-VLDL pool [cytosol] => fatty acid-VLDL pool [extracellular]. fatty acid-VLDL pool transport(Cytosol to Extracellular), no gene assigned. Closed in the default model.
- phosphatidate-LD-PI pool [cytosol] => phosphatidate-LD-PI pool [mitochondria]. phosphatidate-LD-PI pool transport(Cytosol to Mitochondria), no gene assigned. Closed in the default model.
- phosphatidate-LD-PI pool [cytosol] => phosphatidate-LD-PI pool [endoplasmic reticulum]. phosphatidate-LD-PI pool transport(Cytosol to Endoplasmic reticulum), no gene assigned. Closed in the default model.
- [protein] [cytosol] <=> [protein] [endoplasmic reticulum]. protein transport (Cytosol to Endoplasmic reticulum), no gene assigned.
- N-formyl-L-glutamate [cytosol] => N-formyl-L-glutamate [extracellular]. N-formyl-L-glutamate transport (Cytosol to Extracellular), no gene assigned. Closed in the default model.
- ATP [cytosol] + H2O [cytosol] + taurodehydrocholic acid [cytosol] => ADP [cytosol] + H+ [cytosol] + Pi [cytosol] + taurodehydrocholic acid [extracellular]. MAR10100, encoded by ABCB11 or ABCC3. PMID 17404808, 19498215. Closed in the default model.
- ATP [cytosol] + H2O [cytosol] + taurohyocholic acid [cytosol] => ADP [cytosol] + H+ [cytosol] + Pi [cytosol] + taurohyocholic acid [extracellular]. MAR10101, encoded by ABCB11 or ABCC3. PMID 17404808, 19498215. Closed in the default model.
- ATP [cytosol] + H2O [cytosol] + glycohyocholic acid [cytosol] => ADP [cytosol] + H+ [cytosol] + Pi [cytosol] + glycohyocholic acid [extracellular]. MAR10102, encoded by ABCB11 or ABCC3. PMID 17404808, 19498215. Closed in the default model.
- ATP [cytosol] + H2O [cytosol] + glycodehydrocholic acid [cytosol] => ADP [cytosol] + H+ [cytosol] + Pi [cytosol] + glycodehydrocholic acid [extracellular]. MAR10109, encoded by ABCB11 or ABCC3. PMID 17404808, 19498215. Closed in the default model.
- ATP [cytosol] + H2O [cytosol] + tauro-omega-muricholic acid [cytosol] => ADP [cytosol] + H+ [cytosol] + Pi [cytosol] + tauro-omega-muricholic acid [extracellular]. MAR10117, encoded by ABCB11 or ABCC3. PMID 17404808, 19498215. Closed in the default model.
- ATP [cytosol] + H2O [cytosol] + glycohyodeoxycholic acid [cytosol] => ADP [cytosol] + H+ [cytosol] + Pi [cytosol] + glycohyodeoxycholic acid [extracellular]. MAR10126, encoded by ABCB11 or ABCC3. PMID 17404808, 19498215. Closed in the default model.
- activation-ppara [nucleus] => activation-ppara [cytosol]. MAR00025, encoded by ME1 or TRIB3 or SULT2A1 or HMGCS1 or G0S2 or SLC27A1 or GLIPR1 or RGL1 or TNFRSF21 or TIAM2 or PLIN2 or NPAS2 or TXNRD1. PMID 12505311, 14999402, 19710929, 17604218, 16476485, 18288277, 16503871, 10529898, 11330046. Closed in the default model.
- activation-ppara [cytosol] => activation-ppara [nucleus]. MAR00030, encoded by PDK4 or ABCB4 or FAS or SREBF1 or SCD or PLTP or SULT2A1 or CBX1 or CPT1A or APOA5 or EHHADH or ACADM or APOA1 or SLC27A1 or HMGCS2 or FADS2 or CD36 or MTTP or PLIN2 or FADS1 or ACSL1 or UGT2B4 or CPT2 or APOA2 or ACOX1 or FABP1 or ABCA1 or PLIN1 or PEX11A or SLC27A4 or GPD1 or ANGPTL4 or FASN or LPL or CIDEA or PNPLA2 or DGAT1 or PDIA2 or CYP4A11 or ACACA. PMID 12505311, 14999402, 19710929, 17604218, 16476485, 18288277, 16503871, 10529898, 11330046. Closed in the default model.
- 7alpha,12alpha-dihydroxycholest-4-en-3-one [endoplasmic reticulum] + ATP [endoplasmic reticulum] + H2O [endoplasmic reticulum] => 7alpha,12alpha-dihydroxycholest-4-en-3-one [cytosol] + ADP [endoplasmic reticulum] + H+ [endoplasmic reticulum] + Pi [endoplasmic reticulum]. MAR01592, no gene assigned. PMID 12543708. Closed in the default model.
- 7alpha,12alpha-dihydroxycholest-4-en-3-one [cytosol] => 7alpha,12alpha-dihydroxycholest-4-en-3-one [endoplasmic reticulum]. MAR01593, no gene assigned. PMID 12543708. Closed in the default model.
- 7alpha,12alpha-dihydroxycholest-4-en-3-one [cytosol] + ATP [cytosol] + H2O [cytosol] => ADP [cytosol] + H+ [cytosol] + Pi [cytosol] + 7alpha,12alpha-dihydroxycholest-4-en-3-one [extracellular]. Transport of 7Alpha, 12Alpha-Dihydroxycholest-4-En-3-One, Active Transport, encoded by ABCB11 or ABCC3 or ABCC11. PMID 19498215. Closed in the default model.
- guanidine [cytosol] => guanidine [extracellular]. MAR09581, encoded by SLC22A3 or SLC22A1. Closed in the default model.
- guanidine [extracellular] + H+ [extracellular] => guanidine [cytosol] + H+ [cytosol]. MAR09582, encoded by SLC47A1 or SLC47A2. Closed in the default model.
- metformin [cytosol] => metformin [extracellular]. MAR09583, encoded by SLC22A2 or SLC22A1. Closed in the default model.
- H+ [extracellular] + metformin [extracellular] => H+ [cytosol] + metformin [cytosol]. MAR09584, encoded by SLC47A1 or SLC47A2. Closed in the default model.
- cholesterol [cytosol] <=> cholesterol [extracellular]. MAR00018, encoded by NPC1L1.
- cholesterol-ester pool [extracellular] => cholesterol-ester pool [lysosome]. MAR00019, encoded by SCARB1. Closed in the default model.
- cholesterol-ester pool [lysosome] => cholesterol-ester pool [endoplasmic reticulum]. MAR03597, no gene assigned. Closed in the default model.
- cholesterol-ester pool [cytosol] <=> cholesterol-ester pool [endoplasmic reticulum]. MAR00020, no gene assigned.
- glycerol [cytosol] => glycerol [extracellular]. MAR00444, encoded by AQP7 or AQP3 or AQP7B. PMID 9124577. Closed in the default model.
- glycerol [extracellular] + H2O [extracellular] <=> glycerol [cytosol] + H2O [cytosol]. Water And Glycerol Transport by Aqp, encoded by AQP9 or AQP10 or AQP7 or AQP3.
- glycerol [cytosol] <=> glycerol [mitochondria]. MAR00446, no gene assigned. PMID 9124577.
- ATP [cytosol] + H2O [cytosol] + PE-LD pool [cytosol] => ADP [cytosol] + H+ [cytosol] + PE-LD pool [extracellular] + Pi [cytosol]. MAR00469, no gene assigned. PMID 12663868, 16622704, 17404808. Closed in the default model.
- ATP [cytosol] + H2O [cytosol] + PE-LD pool [extracellular] => ADP [cytosol] + H+ [cytosol] + PE-LD pool [cytosol] + Pi [cytosol]. Phosphatidylethanolamine Flippase (EC 3.6.3.1), encoded by ABCB4 or ATP8A1 or ATP10A. PMID 10198212, 10856717, 11353404. Closed in the default model.
- PE-LD pool [cytosol] <=> PE-LD pool [mitochondria]. MAR08528, no gene assigned.
- PE-LD pool [cytosol] => PE-LD pool [endoplasmic reticulum]. MAR00464, no gene assigned. Closed in the default model.
- ATP [cytosol] + H2O [cytosol] + PE-LD pool [cytosol] => ADP [cytosol] + H+ [cytosol] + PE-LD pool [mitochondria] + Pi [cytosol]. Phosphatidylethanolamine Flippase (EC 3.6.3.1), encoded by ATP8A1 or ATP10A. PMID 10198212, 10856717, 11353404. Closed in the default model.
- PE-LD pool [extracellular] <=> PE-LD pool [cytosol]. Phosphatidylethanolamine Transport (EC 2.3.1.12), no gene assigned. PMID 11591435, 12814641, 15599942, 1679347, 7487879, 8188243.
- ATP [endoplasmic reticulum] + cholesterol [endoplasmic reticulum] + H2O [endoplasmic reticulum] => ADP [endoplasmic reticulum] + cholesterol [cytosol] + H+ [endoplasmic reticulum] + Pi [endoplasmic reticulum]. MAR01910, no gene assigned. PMID 15209530. Closed in the default model.
- ATP [cytosol] + cholesterol [cytosol] + H2O [cytosol] => ADP [cytosol] + cholesterol [extracellular] + H+ [cytosol] + Pi [cytosol]. MAR01911, encoded by (ABCG5 and ABCG8) or ABCA1 or ABCG1. PMID 12663868, 16622704, 17404808. Closed in the default model.
- cholesterol + PAPS => cholesterol-sulfate + H+ + PAP in the cytosol. MAR01919 (EC 2.8.2.2), encoded by SULT2B1 or SULT1A3.
- cholesterol-sulfate [cytosol] => cholesterol-sulfate [endoplasmic reticulum]. MAR07949, no gene assigned. Closed in the default model.
- cholesterol-sulfate [cytosol] => cholesterol-sulfate [extracellular]. Transport of Cholesterol Sulfate, Extracellular Space, within Lipoproteins, no gene assigned. PMID 10998465.
- cholesterol [cytosol] => cholesterol [mitochondria]. MAR01915, no gene assigned. Closed in the default model.
- cholesterol [lysosome] <=> cholesterol [mitochondria]. MAR05046, encoded by STARD3.
- cholesterol [cytosol] <=> cholesterol [lysosome]. MAR01917, encoded by HDLBP or NPC1.
- cholesterol [lysosome] <=> cholesterol [endoplasmic reticulum]. MAR05045, no gene assigned.
- cholesterol [endoplasmic reticulum] => cholesterol [mitochondria]. Cholesterol Intracellular Transport, no gene assigned. PMID 12370263, 12770731. Closed in the default model.
- ATP [endoplasmic reticulum] + cholesterol [endoplasmic reticulum] + H2O [endoplasmic reticulum] => ADP [endoplasmic reticulum] + cholesterol [extracellular] + H+ [endoplasmic reticulum] + Pi [endoplasmic reticulum]. ATP-Binding Cassette (ABC) Tcdb:3.A.1.204.5, encoded by ABCG5 and ABCG8. PMID 15209530. Closed in the default model.
- cholesterol [cytosol] <=> cholesterol [Golgi apparatus]. MAR01916, encoded by HDLBP or NPC1.
- ATP [cytosol] + cholesterol [Golgi apparatus] + H2O [cytosol] => ADP [cytosol] + cholesterol [cytosol] + H+ [cytosol] + Pi [cytosol]. MAR08661, encoded by ABCA1.
- cholesterol [cytosol] => cholesterol [endoplasmic reticulum]. MAR01530, no gene assigned. Closed in the default model.
- fructose [cytosol] <=> fructose [extracellular]. MAR04321, encoded by SLC2A9 or SLC2A11 or SLC2A8 or SLC2A5 or SLC2A2 or SLC2A7. PMID 12750891.
- fructose [extracellular] + Na+ [extracellular] => fructose [cytosol] + Na+ [cytosol]. MAR08872, encoded by SLC5A9. Closed in the default model.
- adenosine [cytosol] + inosine [extracellular] <=> adenosine [extracellular] + inosine [cytosol]. MAR04844 (EC 2.3.1.85), encoded by FASN. PMID 1550832, 8438778.
- adenosine [extracellular] + Na+ [extracellular] => adenosine [cytosol] + Na+ [cytosol]. MAR04845, encoded by SLC28A2 or SLC28A1 or SLC28A3. PMID 12856181, 10772724. Closed in the default model.
- adenosine [cytosol] => adenosine [extracellular]. MAR05032, encoded by SLC29A1 or SLC29A4 or SLC29A2. PMID 12838422, 12006583, 14747464, 16595656, 17187757, 17279066, 7479738. Closed in the default model.
- adenosine [extracellular] + 2 Na+ [extracellular] => adenosine [cytosol] + 2 Na+ [cytosol]. MAR06355, encoded by SLC28A3. PMID 12856181. Closed in the default model.
- adenosine [cytosol] => adenosine [mitochondria]. MAR05031, encoded by SLC29A1. PMID 12838422, 12006583, 14747464, 16595656, 17187757, 17279066, 7479738. Closed in the default model.
- adenosine [cytosol] => adenosine [lysosome]. MAR07714, encoded by SLC29A3. Closed in the default model.
- adenosine [extracellular] + H+ [extracellular] => adenosine [cytosol] + H+ [cytosol]. Adenosine Transport Cnt3, encoded by SLC29A4 or SLC28A3. Closed in the default model.
- inosine [cytosol] => inosine [extracellular]. MAR05042, encoded by SLC29A1 or SLC29A2. PMID 12838422, 12006583, 14747464, 16595656, 17187757, 17279066, 7479738. Closed in the default model.
- inosine [extracellular] + Na+ [extracellular] => inosine [cytosol] + Na+ [cytosol]. MAR06353, encoded by SLC28A2 or SLC28A3. PMID 12856181, 10772724. Closed in the default model.
- inosine [extracellular] + 2 Na+ [extracellular] => inosine [cytosol] + 2 Na+ [cytosol]. MAR06357, encoded by SLC28A3. PMID 12856181. Closed in the default model.
- H+ [extracellular] + inosine [extracellular] => H+ [cytosol] + inosine [cytosol]. Inosine Transport in via Proton Symport, Reversible, encoded by SLC28A3. Closed in the default model.
- inositol [cytosol] => inositol [extracellular]. MAR04861, encoded by SLC2A13. PMID 10785372, 1313850, 1992775, 3085711, 7822436, 8240303. Closed in the default model.
- inositol [extracellular] + Na+ [extracellular] => inositol [cytosol] + Na+ [cytosol]. MAR08911, encoded by SLC5A3.
- inositol [cytosol] => inositol [endoplasmic reticulum]. MAR04860, no gene assigned. PMID 10785372, 1313850, 1992775, 3085711, 7822436, 8240303.
- inositol [extracellular] + 2 Na+ [extracellular] => inositol [cytosol] + 2 Na+ [cytosol]. MAR08912, encoded by SLC5A11 or SLC5A3.
- H+ [extracellular] + inositol [extracellular] => H+ [cytosol] + inositol [cytosol]. MAR09611, encoded by SLC2A13. Closed in the default model.
- ribose [cytosol] <=> ribose [extracellular]. MAR04958, no gene assigned. PMID 15234337.
- H+ [extracellular] + ribose [extracellular] => H+ [cytosol] + ribose [cytosol]. Ribose Transport in via Proton Symporter, no gene assigned. PMID 15234337. Closed in the default model.
- Na+ [extracellular] + thymidine [extracellular] => Na+ [cytosol] + thymidine [cytosol]. MAR04983, encoded by SLC28A1. PMID 12856181, 10772724. Closed in the default model.
- thymidine [cytosol] => thymidine [extracellular]. MAR05034, encoded by SLC29A1 or SLC29A2. PMID 12838422, 12006583, 14747464, 16595656, 17187757, 17279066, 7479738. Closed in the default model.
- 2 Na+ [extracellular] + thymidine [extracellular] => 2 Na+ [cytosol] + thymidine [cytosol]. MAR06356, encoded by SLC28A3. PMID 12856181. Closed in the default model.
- thymidine [cytosol] <=> thymidine [mitochondria]. MAR05033, encoded by SLC29A1. PMID 12838422, 12006583, 14747464, 16595656, 17187757, 17279066, 7479738.
- thymidine [cytosol] => thymidine [lysosome]. MAR07726, encoded by SLC29A3. Closed in the default model.
- H+ [extracellular] + thymidine [extracellular] <=> H+ [cytosol] + thymidine [cytosol]. Thymidine Transport in via Proton Symport Reversible, encoded by SLC28A3.
- nicotinate [cytosol] <=> nicotinate [extracellular]. MAR04989, no gene assigned. PMID 17928533.
- H+ [extracellular] + nicotinate [extracellular] => H+ [cytosol] + nicotinate [cytosol]. Transport of Nicotinate, encoded by SLC22A13. PMID 18411268, 15728713. Closed in the default model.
- Na+ [extracellular] + nicotinate [extracellular] => Na+ [cytosol] + nicotinate [cytosol]. Nicotinate Transport by Smct1, encoded by SLC5A8. Closed in the default model.
- creatine [cytosol] <=> creatine [extracellular]. MAR04992, encoded by SLC6A8. PMID 11165387, 12110547, 12145274, 15918910, 3896131, 9386672.
- creatine [extracellular] + 2 Na+ [extracellular] => creatine [cytosol] + 2 Na+ [cytosol]. MAR08429, encoded by SLC6A8. Closed in the default model.
- creatine [cytosol] => creatine [mitochondria]. MAR08428, no gene assigned. Closed in the default model.
- cytidine [cytosol] => cytidine [extracellular]. MAR05003, encoded by SLC29A1 or SLC29A2. PMID 12838422, 12006583, 14747464, 16595656, 17187757, 17279066, 7479738. Closed in the default model.
- cytidine [extracellular] + Na+ [extracellular] => cytidine [cytosol] + Na+ [cytosol]. MAR05038, encoded by SLC28A1. PMID 12856181, 10772724. Closed in the default model.
- cytidine [cytosol] <=> cytidine [mitochondria]. MAR07723, encoded by SLC29A1.
- cytidine [cytosol] => cytidine [nucleus]. MAR08447, no gene assigned. Closed in the default model.
- cytidine [cytosol] => cytidine [lysosome]. MAR07722, encoded by SLC29A3. Closed in the default model.
- cytidine [extracellular] + H+ [extracellular] <=> cytidine [cytosol] + H+ [cytosol]. Cytidine Transport in via Proton Symport, Reversible, encoded by SLC28A3.
- cytidine [extracellular] + 2 Na+ [extracellular] => cytidine [cytosol] + 2 Na+ [cytosol]. MAR06361, encoded by SLC28A3. PMID 12856181. Closed in the default model.
- deoxyuridine [cytosol] <=> deoxyuridine [extracellular]. MAR05008, encoded by SLC29A1 or SLC29A2. PMID 12838422, 12006583, 14747464, 16595656, 17187757, 17279066, 7479738.